Rhodosporidium toruloides-GEM_v1.3.0 (SysBioChalmers/MESBcourse): Sulfur metabolism
Organism: Rhodotorula toruloides NP11
23 reactions and 29 genes.
The model file names no subsystems; reactions are grouped by the subsystem or pathway that their identifiers have in BiGG, VMH, KEGG or MetaCyc, so a group may be only a fragment of its pathway.

- 0.00601011 prot_M7XKI3 + methanethiol + O-acetyl-L-homoserine -> acetate + H+ + L-methionine in the cytoplasm. O-acetylhomoserine (thiol)-lyase (EC 2.5.1.47, 2.5.1.49), encoded by RHTO_02616. Included by getModelFromHomology
- 0.493681 prot_M7WG58 + ATP + H+ + sulphate -> 5'-adenylyl sulfate + diphosphate in the cytoplasm. sulfate adenylyltransferase (EC 2.7.7.4), encoded by RHTO_04408. Included by getModelFromHomology
- 5'-adenylyl sulfate + ATP -> 3'-phospho-5'-adenylyl sulfate + ADP + H+ in the cytoplasm. adenylyl-sulfate kinase (EC 2.7.1.25), encoded by RHTO0S_04e07514g. Included by getModelFromHomology
- 2.72 prot_M7WJQ7 + 0.970873 prot_M7XII3 + 3'-phospho-5'-adenylyl sulfate + TRX1 -> adenosine 3',5'-bismonophosphate + 2 H+ + sulphite + TRX1 disulphide in the cytoplasm. phosphoadenylyl-sulfate reductase (thioredoxin) (EC 1.8.4.8), encoded by RHTO_03771 and RHTO_06542. Included by getModelFromHomology
- 0.476957 prot_M7X8V9 + adenosine 3',5'-bismonophosphate + H2O -> AMP + phosphate in the cytoplasm. 3',5'-bisphosphate nucleotidase (EC 3.1.3.7), encoded by RHTO_03653. Included by getModelFromHomology
- 0.0888942 prot_M7WL95 + 0.0661028 prot_M7X0T7 + 5 H+ + 3 NADPH + sulphite -> 3 H2O + hydrogen sulfide + 3 NADP(+) in the cytoplasm. sulfite reductase (NADPH2) (EC 1.8.1.2), encoded by RHTO_06769 and RHTO_02113. Identified by MENECO to produce biomass components
- 0.0562153 prot_M7XKI3 + hydrogen sulfide + O-acetyl-L-serine -> acetate + H+ + L-cysteine in the cytoplasm. cysteine synthase (EC 2.5.1.47, 2.5.1.49), encoded by RHTO_02616. Included by getModelFromHomology
- 0.1918 prot_M7WWQ2 + L-cysteine + O-acetyl-L-homoserine -> acetate + H+ + L-cystathionine in the cytoplasm. cystathionine gamma-synthase (EC 2.5.1.48), encoded by RHTO_00815. Included by getModelFromHomology
- 1.08683 prot_M7XKI3 + hydrogen sulfide + O-acetyl-L-homoserine -> acetate + H+ + L-homocysteine in the cytoplasm. O-acetylhomoserine (thiol)-lyase (EC 2.5.1.47, 2.5.1.49), encoded by RHTO_02616. Included by getModelFromHomology
- 0.476957 prot_M7X8V9 + 3'-phospho-5'-adenylyl sulfate + H2O -> 5'-adenylyl sulfate + phosphate in the cytoplasm. 3'-Phospho-5'-adenylyl sulfate 3'-phosphohydrolase (EC 3.1.3.7), encoded by RHTO_03653. Included by getModelFromHomology
- 1.45436 prot_M7XM07 + 5'-adenylyl sulfate + ATP -> 3'-phospho-5'-adenylyl sulfate + ADP + H+ in the cytoplasm. adenylyl-sulfate kinase (EC 2.7.1.25), encoded by RHTO_02079. Included by getModelFromHomology
- 0.110359 prot_M7XA42 + ADP + H+ + sulphate -> 5'-adenylyl sulfate + phosphate in the cytoplasm. sulfate adenylyltransferase (ADP) (EC 2.7.7.5, 2.7.7.53), encoded by RHTO_02552. Identified from homology, manual curation
- 0.00218537 prot_M7WMJ7 [cytoplasm] + 0.0118796 prot_M7XVT2 [cytoplasm] + (R)-lactate [cytoplasm] + 2 ferricytochrome c [mitochondrion] -> 2 ferrocytochrome c [mitochondrion] + pyruvate [cytoplasm]. (R)-lactate:ferricytochrome-c 2-oxidoreductase (EC 1.1.2.4, 1.1.99.-), encoded by RHTO_06352 and RHTO_05208. Included by getModelFromHomology
- 1.15832e-06 prot_M7WMJ7 [cytoplasm] + 3.91009e-06 prot_M7XK01 [cytoplasm] + 2 ferrocytochrome c [mitochondrion] + hydrogen peroxide [mitochondrion] -> 2 ferricytochrome c [mitochondrion] + 2 H2O [mitochondrion]. ferrocytochrome-c:hydrogen-peroxide oxidoreductase (EC 1.11.1.5), encoded by RHTO_05208 and RHTO_06193. Included by getModelFromHomology
- 4.12734 prot_M7WJN6 [cytoplasm] + 0.765758 prot_M7WMJ7 [cytoplasm] + (R)-lactate [cytoplasm] + 2 ferricytochrome c [mitochondrion] -> 2 ferrocytochrome c [mitochondrion] + pyruvate [cytoplasm]. (R)-lactate:ferricytochrome-c 2-oxidoreductase (EC 1.1.2.4, 1.1.99.-), encoded by RHTO_05208 and RHTO_02645. Included by getModelFromHomology
- ferrocytochrome c [mitochondrion] + 1.266 H+ [mitochondrion] + 0.25 oxygen [mitochondrion] -> ferricytochrome c [mitochondrion] + 0.633 H+ [cytoplasm] + 0.5 H2O [mitochondrion]. ferrocytochrome-c:oxygen oxidoreductase (EC 1.9.3.1), encoded by COX1 and COX2 and COX3 and RHTO_00755 and RHTO_05208 and RHTO_04577 and RHTO_01605 and RHTO_03666 and RHTO_01854 and RHTO_06415 and RHTO_06298 and RHTO_04910. Identified from homology, manual curation
- 4.12734 prot_M7WJN6 [cytoplasm] + 0.765758 prot_M7WMJ7 [cytoplasm] + (R)-lactate [mitochondrion] + 2 ferricytochrome c [mitochondrion] -> 2 ferrocytochrome c [mitochondrion] + pyruvate [mitochondrion]. (R)-lactate:ferricytochrome-c 2-oxidoreductase (EC 1.1.2.4, 1.1.99.-), encoded by RHTO_02645 and RHTO_05208. Included by getModelFromHomology
- 0.00881198 prot_M7WMJ7 [cytoplasm] + 0.0458199 prot_M7XZR1 [cytoplasm] + (S)-lactate [cytoplasm] + 2 ferricytochrome c [mitochondrion] -> 2 ferrocytochrome c [mitochondrion] + pyruvate [cytoplasm]. (S)-lactate:ferricytochrome-c 2-oxidoreductase (EC 1.1.2.3), encoded by RHTO_05208 and RHTO_00251. Included by getModelFromHomology
- 2 ferricytochrome c [mitochondrion] + 1.266 H+ [mitochondrion] + ubiquinol-6 [mitochondrion] -> 2 ferrocytochrome c [mitochondrion] + 2.532 H+ [cytoplasm] + ubiquinone-6 [mitochondrion]. ubiquinol:ferricytochrome c reductase (EC 1.10.2.2), no gene assigned. Modeling reaction required for intercellular transport, gene unknown
- 0.0287451 prot_M7X693 [cytoplasm] + hydrogen cyanide [mitochondrion] + thiosulfate [mitochondrion] -> H+ [mitochondrion] + sulphite [mitochondrion] + thiocyanate [mitochondrion]. thiosulfate:cyanide sulfurtranserase (EC 2.8.1.1, 2.8.1.-), encoded by RHTO_05136. Included by getModelFromHomology
- 1.11455 prot_M7X693 [cytoplasm] + H+ [mitochondrion] + sulphite [mitochondrion] + thiocyanate [mitochondrion] -> hydrogen cyanide [mitochondrion] + thiosulfate [mitochondrion]. thiosulfate:cyanide sulfurtranserase (reversible) (EC 2.8.1.1, 2.8.1.-), encoded by RHTO_05136. Included by getModelFromHomology
- 0.0146451 prot_M7WKH8 [cytoplasm] + hydrogen cyanide [mitochondrion] + thiosulfate [mitochondrion] -> H+ [mitochondrion] + sulphite [mitochondrion] + thiocyanate [mitochondrion]. thiosulfate:cyanide sulfurtranserase (EC 2.8.1.1, 2.8.1.-), encoded by RHTO_06458. Included by getModelFromHomology
- 8.78664 prot_M7WKH8 [cytoplasm] + H+ [mitochondrion] + sulphite [mitochondrion] + thiocyanate [mitochondrion] -> hydrogen cyanide [mitochondrion] + thiosulfate [mitochondrion]. thiosulfate:cyanide sulfurtranserase (reversible) (EC 2.8.1.1, 2.8.1.-), encoded by RHTO_06458. Included by getModelFromHomology

Genes: RHTO_06352, RHTO_05208, RHTO_02645, RHTO_00251, RHTO_03653, RHTO0S_04e07514g, RHTO_02079, RHTO_00815, RHTO_02616, RHTO_06193, COX1, COX2, COX3, RHTO_00755, RHTO_04577, RHTO_01605, RHTO_03666, RHTO_01854, RHTO_06415, RHTO_06298, RHTO_04910, RHTO_03771, RHTO_06542, RHTO_04408, RHTO_02552, RHTO_06769, RHTO_02113, RHTO_05136, RHTO_06458